modelKMX_galactosidase (edkerk/pcSecYeastSpecies): Reactions with no subsystem (part 85 of 113)
Organism: an organism or community that the file does not name
17129 reactions and 738 genes.

- 723 ATP + 1446 H2O + 723 GTP + 33 Val-tRNA(Val) + 26 Ile-tRNA(Ile) + 33 Leu-tRNA(Leu) + 2 Trp-tRNA(Trp) + 4 Met-tRNA(Met) + 3 His-tRNA(His) + 12 Tyr-tRNA(Tyr) + 32 Ala-tRNA(Ala) + 17 Asn-tRNA(Asn) + 11 Gln-tRNA(Gln) + 22 Gly-tRNA(Gly) + 26 Lys-tRNA(Lys) + 16 Phe-tRNA(Phe) + 18 Pro-tRNA(Pro) + 43 Ser-tRNA(Ser) + 18 Thr-tRNA(Thr) + 18 Asp-tRNA(Asp) + 7 s_0428 + 20 s_0748 -> 1446 H+ + 723 ADP + 1446 phosphate + 723 GDP + 33 tRNA(Val), cytoplasmic + 26 tRNA(Ile), cytoplasmic + 33 tRNA(Leu), cytoplasmic + 2 tRNA(Trp), cytoplasmic + 4 tRNA(Met), cytoplasmic + 3 tRNA(His), cytoplasmic + 12 tRNA(Tyr), cytoplasmic + 32 tRNA(Ala), cytoplasmic + 17 tRNA(Asn), cytoplasmic + 11 tRNA(Gln), cytoplasmic + 22 tRNA(Gly), cytoplasmic + 26 tRNA(Lys), cytoplasmic + 16 tRNA(Phe), cytoplasmic + 18 tRNA(Pro), cytoplasmic + 43 tRNA(Ser), cytoplasmic + 18 tRNA(Thr), cytoplasmic + 18 tRNA(Asp), cytoplasmic + KLMA 40491 peptide + 7 s_1583 + 20 s_1591 in the cytoplasm. r_KLMA_40491_peptide_translation, no gene assigned.
- 2859 ATP + 5718 H2O + 2859 GTP + 104 Val-tRNA(Val) + 72 Ile-tRNA(Ile) + 155 Leu-tRNA(Leu) + 16 Trp-tRNA(Trp) + 16 Met-tRNA(Met) + 7 Cys-tRNA(Cys) + 24 His-tRNA(His) + 52 Tyr-tRNA(Tyr) + 106 Ala-tRNA(Ala) + 71 Asn-tRNA(Asn) + 46 Gln-tRNA(Gln) + 89 Gly-tRNA(Gly) + 106 Lys-tRNA(Lys) + 61 Phe-tRNA(Phe) + 63 Pro-tRNA(Pro) + 119 Ser-tRNA(Ser) + 71 Thr-tRNA(Thr) + 95 Asp-tRNA(Asp) + 52 s_0428 + 104 s_0748 -> 5718 H+ + 2859 ADP + 5718 phosphate + 2859 GDP + 104 tRNA(Val), cytoplasmic + 72 tRNA(Ile), cytoplasmic + 155 tRNA(Leu), cytoplasmic + 16 tRNA(Trp), cytoplasmic + 16 tRNA(Met), cytoplasmic + 7 tRNA(Cys), cytoplasmic + 24 tRNA(His), cytoplasmic + 52 tRNA(Tyr), cytoplasmic + 106 tRNA(Ala), cytoplasmic + 71 tRNA(Asn), cytoplasmic + 46 tRNA(Gln), cytoplasmic + 89 tRNA(Gly), cytoplasmic + 106 tRNA(Lys), cytoplasmic + 61 tRNA(Phe), cytoplasmic + 63 tRNA(Pro), cytoplasmic + 119 tRNA(Ser), cytoplasmic + 71 tRNA(Thr), cytoplasmic + 95 tRNA(Asp), cytoplasmic + KLMA 40494 peptide + 52 s_1583 + 104 s_1591 in the cytoplasm. r_KLMA_40494_peptide_translation, no gene assigned.
- 431 ATP + 862 H2O + 431 GTP + 11 Val-tRNA(Val) + 22 Ile-tRNA(Ile) + 21 Leu-tRNA(Leu) + 3 Trp-tRNA(Trp) + 5 Met-tRNA(Met) + 2 Cys-tRNA(Cys) + 6 His-tRNA(His) + 6 Tyr-tRNA(Tyr) + 12 Ala-tRNA(Ala) + 10 Asn-tRNA(Asn) + 13 Gln-tRNA(Gln) + 12 Gly-tRNA(Gly) + 16 Lys-tRNA(Lys) + 6 Phe-tRNA(Phe) + 7 Pro-tRNA(Pro) + 9 Ser-tRNA(Ser) + 12 Thr-tRNA(Thr) + 16 Asp-tRNA(Asp) + 10 s_0428 + 16 s_0748 -> 862 H+ + 431 ADP + 862 phosphate + 431 GDP + 11 tRNA(Val), cytoplasmic + 22 tRNA(Ile), cytoplasmic + 21 tRNA(Leu), cytoplasmic + 3 tRNA(Trp), cytoplasmic + 5 tRNA(Met), cytoplasmic + 2 tRNA(Cys), cytoplasmic + 6 tRNA(His), cytoplasmic + 6 tRNA(Tyr), cytoplasmic + 12 tRNA(Ala), cytoplasmic + 10 tRNA(Asn), cytoplasmic + 13 tRNA(Gln), cytoplasmic + 12 tRNA(Gly), cytoplasmic + 16 tRNA(Lys), cytoplasmic + 6 tRNA(Phe), cytoplasmic + 7 tRNA(Pro), cytoplasmic + 9 tRNA(Ser), cytoplasmic + 12 tRNA(Thr), cytoplasmic + 16 tRNA(Asp), cytoplasmic + KLMA 40502 peptide + 10 s_1583 + 16 s_1591 in the cytoplasm. r_KLMA_40502_peptide_translation, no gene assigned.
- 1099 ATP + 2198 H2O + 1099 GTP + 31 Val-tRNA(Val) + 29 Ile-tRNA(Ile) + 48 Leu-tRNA(Leu) + 13 Trp-tRNA(Trp) + 17 Met-tRNA(Met) + 4 Cys-tRNA(Cys) + 12 His-tRNA(His) + 37 Tyr-tRNA(Tyr) + 24 Ala-tRNA(Ala) + 27 Asn-tRNA(Asn) + 15 Gln-tRNA(Gln) + 37 Gly-tRNA(Gly) + 36 Lys-tRNA(Lys) + 23 Phe-tRNA(Phe) + 20 Pro-tRNA(Pro) + 47 Ser-tRNA(Ser) + 40 Thr-tRNA(Thr) + 35 Asp-tRNA(Asp) + 17 s_0428 + 37 s_0748 -> 2198 H+ + 1099 ADP + 2198 phosphate + 1099 GDP + 31 tRNA(Val), cytoplasmic + 29 tRNA(Ile), cytoplasmic + 48 tRNA(Leu), cytoplasmic + 13 tRNA(Trp), cytoplasmic + 17 tRNA(Met), cytoplasmic + 4 tRNA(Cys), cytoplasmic + 12 tRNA(His), cytoplasmic + 37 tRNA(Tyr), cytoplasmic + 24 tRNA(Ala), cytoplasmic + 27 tRNA(Asn), cytoplasmic + 15 tRNA(Gln), cytoplasmic + 37 tRNA(Gly), cytoplasmic + 36 tRNA(Lys), cytoplasmic + 23 tRNA(Phe), cytoplasmic + 20 tRNA(Pro), cytoplasmic + 47 tRNA(Ser), cytoplasmic + 40 tRNA(Thr), cytoplasmic + 35 tRNA(Asp), cytoplasmic + KLMA 40509 peptide + 17 s_1583 + 37 s_1591 in the cytoplasm. r_KLMA_40509_peptide_translation, no gene assigned.
- 1387 ATP + 2774 H2O + 1387 GTP + 47 Val-tRNA(Val) + 39 Ile-tRNA(Ile) + 65 Leu-tRNA(Leu) + 6 Trp-tRNA(Trp) + 12 Met-tRNA(Met) + 11 Cys-tRNA(Cys) + 17 His-tRNA(His) + 23 Tyr-tRNA(Tyr) + 43 Ala-tRNA(Ala) + 32 Asn-tRNA(Asn) + 28 Gln-tRNA(Gln) + 39 Gly-tRNA(Gly) + 46 Lys-tRNA(Lys) + 34 Phe-tRNA(Phe) + 25 Pro-tRNA(Pro) + 55 Ser-tRNA(Ser) + 37 Thr-tRNA(Thr) + 41 Asp-tRNA(Asp) + 30 s_0428 + 63 s_0748 -> 2774 H+ + 1387 ADP + 2774 phosphate + 1387 GDP + 47 tRNA(Val), cytoplasmic + 39 tRNA(Ile), cytoplasmic + 65 tRNA(Leu), cytoplasmic + 6 tRNA(Trp), cytoplasmic + 12 tRNA(Met), cytoplasmic + 11 tRNA(Cys), cytoplasmic + 17 tRNA(His), cytoplasmic + 23 tRNA(Tyr), cytoplasmic + 43 tRNA(Ala), cytoplasmic + 32 tRNA(Asn), cytoplasmic + 28 tRNA(Gln), cytoplasmic + 39 tRNA(Gly), cytoplasmic + 46 tRNA(Lys), cytoplasmic + 34 tRNA(Phe), cytoplasmic + 25 tRNA(Pro), cytoplasmic + 55 tRNA(Ser), cytoplasmic + 37 tRNA(Thr), cytoplasmic + 41 tRNA(Asp), cytoplasmic + KLMA 40510 peptide + 30 s_1583 + 63 s_1591 in the cytoplasm. r_KLMA_40510_peptide_translation, no gene assigned.
- 119 ATP + 238 H2O + 119 GTP + 3 Val-tRNA(Val) + 3 Ile-tRNA(Ile) + 4 Leu-tRNA(Leu) + Trp-tRNA(Trp) + 3 Met-tRNA(Met) + 2 Tyr-tRNA(Tyr) + 7 Ala-tRNA(Ala) + 3 Asn-tRNA(Asn) + 3 Gly-tRNA(Gly) + 5 Lys-tRNA(Lys) + 5 Phe-tRNA(Phe) + 7 Pro-tRNA(Pro) + 3 Ser-tRNA(Ser) + Thr-tRNA(Thr) + 2 Asp-tRNA(Asp) + 4 s_0428 + 3 s_0748 -> 238 H+ + 119 ADP + 238 phosphate + 119 GDP + 3 tRNA(Val), cytoplasmic + 3 tRNA(Ile), cytoplasmic + 4 tRNA(Leu), cytoplasmic + tRNA(Trp), cytoplasmic + 3 tRNA(Met), cytoplasmic + 2 tRNA(Tyr), cytoplasmic + 7 tRNA(Ala), cytoplasmic + 3 tRNA(Asn), cytoplasmic + 3 tRNA(Gly), cytoplasmic + 5 tRNA(Lys), cytoplasmic + 5 tRNA(Phe), cytoplasmic + 7 tRNA(Pro), cytoplasmic + 3 tRNA(Ser), cytoplasmic + tRNA(Thr), cytoplasmic + 2 tRNA(Asp), cytoplasmic + KLMA 40511 peptide + 4 s_1583 + 3 s_1591 in the cytoplasm. r_KLMA_40511_peptide_translation, no gene assigned.
- 697 ATP + 1394 H2O + 697 GTP + 27 Val-tRNA(Val) + 24 Ile-tRNA(Ile) + 17 Leu-tRNA(Leu) + 8 Trp-tRNA(Trp) + 5 Met-tRNA(Met) + 3 Cys-tRNA(Cys) + 16 His-tRNA(His) + 9 Tyr-tRNA(Tyr) + 36 Ala-tRNA(Ala) + 11 Asn-tRNA(Asn) + 12 Gln-tRNA(Gln) + 23 Gly-tRNA(Gly) + 20 Lys-tRNA(Lys) + 16 Phe-tRNA(Phe) + 15 Pro-tRNA(Pro) + 19 Ser-tRNA(Ser) + 21 Thr-tRNA(Thr) + 28 Asp-tRNA(Asp) + 20 s_0428 + 18 s_0748 -> 1394 H+ + 697 ADP + 1394 phosphate + 697 GDP + 27 tRNA(Val), cytoplasmic + 24 tRNA(Ile), cytoplasmic + 17 tRNA(Leu), cytoplasmic + 8 tRNA(Trp), cytoplasmic + 5 tRNA(Met), cytoplasmic + 3 tRNA(Cys), cytoplasmic + 16 tRNA(His), cytoplasmic + 9 tRNA(Tyr), cytoplasmic + 36 tRNA(Ala), cytoplasmic + 11 tRNA(Asn), cytoplasmic + 12 tRNA(Gln), cytoplasmic + 23 tRNA(Gly), cytoplasmic + 20 tRNA(Lys), cytoplasmic + 16 tRNA(Phe), cytoplasmic + 15 tRNA(Pro), cytoplasmic + 19 tRNA(Ser), cytoplasmic + 21 tRNA(Thr), cytoplasmic + 28 tRNA(Asp), cytoplasmic + KLMA 40512 peptide + 20 s_1583 + 18 s_1591 in the cytoplasm. r_KLMA_40512_peptide_translation, no gene assigned.
- 2283 ATP + 4566 H2O + 2283 GTP + 67 Val-tRNA(Val) + 71 Ile-tRNA(Ile) + 102 Leu-tRNA(Leu) + 10 Trp-tRNA(Trp) + 28 Met-tRNA(Met) + 13 Cys-tRNA(Cys) + 26 His-tRNA(His) + 27 Tyr-tRNA(Tyr) + 59 Ala-tRNA(Ala) + 56 Asn-tRNA(Asn) + 36 Gln-tRNA(Gln) + 56 Gly-tRNA(Gly) + 101 Lys-tRNA(Lys) + 52 Phe-tRNA(Phe) + 63 Pro-tRNA(Pro) + 99 Ser-tRNA(Ser) + 61 Thr-tRNA(Thr) + 80 Asp-tRNA(Asp) + 52 s_0428 + 82 s_0748 -> 4566 H+ + 2283 ADP + 4566 phosphate + 2283 GDP + 67 tRNA(Val), cytoplasmic + 71 tRNA(Ile), cytoplasmic + 102 tRNA(Leu), cytoplasmic + 10 tRNA(Trp), cytoplasmic + 28 tRNA(Met), cytoplasmic + 13 tRNA(Cys), cytoplasmic + 26 tRNA(His), cytoplasmic + 27 tRNA(Tyr), cytoplasmic + 59 tRNA(Ala), cytoplasmic + 56 tRNA(Asn), cytoplasmic + 36 tRNA(Gln), cytoplasmic + 56 tRNA(Gly), cytoplasmic + 101 tRNA(Lys), cytoplasmic + 52 tRNA(Phe), cytoplasmic + 63 tRNA(Pro), cytoplasmic + 99 tRNA(Ser), cytoplasmic + 61 tRNA(Thr), cytoplasmic + 80 tRNA(Asp), cytoplasmic + KLMA 40523 peptide + 52 s_1583 + 82 s_1591 in the cytoplasm. r_KLMA_40523_peptide_translation, no gene assigned.
- 837 ATP + 1674 H2O + 837 GTP + 36 Val-tRNA(Val) + 35 Ile-tRNA(Ile) + 28 Leu-tRNA(Leu) + Trp-tRNA(Trp) + 12 Met-tRNA(Met) + 8 Cys-tRNA(Cys) + 11 His-tRNA(His) + 9 Tyr-tRNA(Tyr) + 29 Ala-tRNA(Ala) + 18 Asn-tRNA(Asn) + 14 Gln-tRNA(Gln) + 29 Gly-tRNA(Gly) + 29 Lys-tRNA(Lys) + 12 Phe-tRNA(Phe) + 16 Pro-tRNA(Pro) + 31 Ser-tRNA(Ser) + 18 Thr-tRNA(Thr) + 30 Asp-tRNA(Asp) + 21 s_0428 + 31 s_0748 -> 1674 H+ + 837 ADP + 1674 phosphate + 837 GDP + 36 tRNA(Val), cytoplasmic + 35 tRNA(Ile), cytoplasmic + 28 tRNA(Leu), cytoplasmic + tRNA(Trp), cytoplasmic + 12 tRNA(Met), cytoplasmic + 8 tRNA(Cys), cytoplasmic + 11 tRNA(His), cytoplasmic + 9 tRNA(Tyr), cytoplasmic + 29 tRNA(Ala), cytoplasmic + 18 tRNA(Asn), cytoplasmic + 14 tRNA(Gln), cytoplasmic + 29 tRNA(Gly), cytoplasmic + 29 tRNA(Lys), cytoplasmic + 12 tRNA(Phe), cytoplasmic + 16 tRNA(Pro), cytoplasmic + 31 tRNA(Ser), cytoplasmic + 18 tRNA(Thr), cytoplasmic + 30 tRNA(Asp), cytoplasmic + KLMA 40524 peptide + 21 s_1583 + 31 s_1591 in the cytoplasm. r_KLMA_40524_peptide_translation, no gene assigned.
- 4099 ATP + 8198 H2O + 4099 GTP + 158 Val-tRNA(Val) + 124 Ile-tRNA(Ile) + 182 Leu-tRNA(Leu) + 22 Trp-tRNA(Trp) + 41 Met-tRNA(Met) + 11 Cys-tRNA(Cys) + 38 His-tRNA(His) + 69 Tyr-tRNA(Tyr) + 153 Ala-tRNA(Ala) + 90 Asn-tRNA(Asn) + 75 Gln-tRNA(Gln) + 131 Gly-tRNA(Gly) + 135 Lys-tRNA(Lys) + 103 Phe-tRNA(Phe) + 100 Pro-tRNA(Pro) + 138 Ser-tRNA(Ser) + 144 Thr-tRNA(Thr) + 109 Asp-tRNA(Asp) + 77 s_0428 + 149 s_0748 -> 8198 H+ + 4099 ADP + 8198 phosphate + 4099 GDP + 158 tRNA(Val), cytoplasmic + 124 tRNA(Ile), cytoplasmic + 182 tRNA(Leu), cytoplasmic + 22 tRNA(Trp), cytoplasmic + 41 tRNA(Met), cytoplasmic + 11 tRNA(Cys), cytoplasmic + 38 tRNA(His), cytoplasmic + 69 tRNA(Tyr), cytoplasmic + 153 tRNA(Ala), cytoplasmic + 90 tRNA(Asn), cytoplasmic + 75 tRNA(Gln), cytoplasmic + 131 tRNA(Gly), cytoplasmic + 135 tRNA(Lys), cytoplasmic + 103 tRNA(Phe), cytoplasmic + 100 tRNA(Pro), cytoplasmic + 138 tRNA(Ser), cytoplasmic + 144 tRNA(Thr), cytoplasmic + 109 tRNA(Asp), cytoplasmic + KLMA 40526 peptide + 77 s_1583 + 149 s_1591 in the cytoplasm. r_KLMA_40526_peptide_translation, no gene assigned.
- 1023 ATP + 2046 H2O + 1023 GTP + 38 Val-tRNA(Val) + 30 Ile-tRNA(Ile) + 44 Leu-tRNA(Leu) + 3 Trp-tRNA(Trp) + 17 Met-tRNA(Met) + 16 Cys-tRNA(Cys) + 18 His-tRNA(His) + 21 Tyr-tRNA(Tyr) + 30 Ala-tRNA(Ala) + 23 Asn-tRNA(Asn) + 12 Gln-tRNA(Gln) + 27 Gly-tRNA(Gly) + 30 Lys-tRNA(Lys) + 36 Phe-tRNA(Phe) + 22 Pro-tRNA(Pro) + 38 Ser-tRNA(Ser) + 27 Thr-tRNA(Thr) + 30 Asp-tRNA(Asp) + 18 s_0428 + 31 s_0748 -> 2046 H+ + 1023 ADP + 2046 phosphate + 1023 GDP + 38 tRNA(Val), cytoplasmic + 30 tRNA(Ile), cytoplasmic + 44 tRNA(Leu), cytoplasmic + 3 tRNA(Trp), cytoplasmic + 17 tRNA(Met), cytoplasmic + 16 tRNA(Cys), cytoplasmic + 18 tRNA(His), cytoplasmic + 21 tRNA(Tyr), cytoplasmic + 30 tRNA(Ala), cytoplasmic + 23 tRNA(Asn), cytoplasmic + 12 tRNA(Gln), cytoplasmic + 27 tRNA(Gly), cytoplasmic + 30 tRNA(Lys), cytoplasmic + 36 tRNA(Phe), cytoplasmic + 22 tRNA(Pro), cytoplasmic + 38 tRNA(Ser), cytoplasmic + 27 tRNA(Thr), cytoplasmic + 30 tRNA(Asp), cytoplasmic + KLMA 40528 peptide + 18 s_1583 + 31 s_1591 in the cytoplasm. r_KLMA_40528_peptide_translation, no gene assigned.
- 647 ATP + 1294 H2O + 647 GTP + 26 Val-tRNA(Val) + 27 Ile-tRNA(Ile) + 40 Leu-tRNA(Leu) + 7 Trp-tRNA(Trp) + 10 Met-tRNA(Met) + 3 Cys-tRNA(Cys) + 6 His-tRNA(His) + 16 Tyr-tRNA(Tyr) + 12 Ala-tRNA(Ala) + 16 Asn-tRNA(Asn) + 8 Gln-tRNA(Gln) + 14 Gly-tRNA(Gly) + 26 Lys-tRNA(Lys) + 13 Phe-tRNA(Phe) + 13 Pro-tRNA(Pro) + 21 Ser-tRNA(Ser) + 14 Thr-tRNA(Thr) + 21 Asp-tRNA(Asp) + 13 s_0428 + 17 s_0748 -> 1294 H+ + 647 ADP + 1294 phosphate + 647 GDP + 26 tRNA(Val), cytoplasmic + 27 tRNA(Ile), cytoplasmic + 40 tRNA(Leu), cytoplasmic + 7 tRNA(Trp), cytoplasmic + 10 tRNA(Met), cytoplasmic + 3 tRNA(Cys), cytoplasmic + 6 tRNA(His), cytoplasmic + 16 tRNA(Tyr), cytoplasmic + 12 tRNA(Ala), cytoplasmic + 16 tRNA(Asn), cytoplasmic + 8 tRNA(Gln), cytoplasmic + 14 tRNA(Gly), cytoplasmic + 26 tRNA(Lys), cytoplasmic + 13 tRNA(Phe), cytoplasmic + 13 tRNA(Pro), cytoplasmic + 21 tRNA(Ser), cytoplasmic + 14 tRNA(Thr), cytoplasmic + 21 tRNA(Asp), cytoplasmic + KLMA 40537 peptide + 13 s_1583 + 17 s_1591 in the cytoplasm. r_KLMA_40537_peptide_translation, no gene assigned.
- 1021 ATP + 2042 H2O + 1021 GTP + 33 Val-tRNA(Val) + 36 Ile-tRNA(Ile) + 53 Leu-tRNA(Leu) + 5 Trp-tRNA(Trp) + 11 Met-tRNA(Met) + 10 Cys-tRNA(Cys) + 10 His-tRNA(His) + 27 Tyr-tRNA(Tyr) + 28 Ala-tRNA(Ala) + 22 Asn-tRNA(Asn) + 13 Gln-tRNA(Gln) + 24 Gly-tRNA(Gly) + 37 Lys-tRNA(Lys) + 34 Phe-tRNA(Phe) + 23 Pro-tRNA(Pro) + 37 Ser-tRNA(Ser) + 33 Thr-tRNA(Thr) + 28 Asp-tRNA(Asp) + 18 s_0428 + 28 s_0748 -> 2042 H+ + 1021 ADP + 2042 phosphate + 1021 GDP + 33 tRNA(Val), cytoplasmic + 36 tRNA(Ile), cytoplasmic + 53 tRNA(Leu), cytoplasmic + 5 tRNA(Trp), cytoplasmic + 11 tRNA(Met), cytoplasmic + 10 tRNA(Cys), cytoplasmic + 10 tRNA(His), cytoplasmic + 27 tRNA(Tyr), cytoplasmic + 28 tRNA(Ala), cytoplasmic + 22 tRNA(Asn), cytoplasmic + 13 tRNA(Gln), cytoplasmic + 24 tRNA(Gly), cytoplasmic + 37 tRNA(Lys), cytoplasmic + 34 tRNA(Phe), cytoplasmic + 23 tRNA(Pro), cytoplasmic + 37 tRNA(Ser), cytoplasmic + 33 tRNA(Thr), cytoplasmic + 28 tRNA(Asp), cytoplasmic + KLMA 40539 peptide + 18 s_1583 + 28 s_1591 in the cytoplasm. r_KLMA_40539_peptide_translation, no gene assigned.
- 1039 ATP + 2078 H2O + 1039 GTP + 47 Val-tRNA(Val) + 42 Ile-tRNA(Ile) + 43 Leu-tRNA(Leu) + 4 Trp-tRNA(Trp) + 12 Met-tRNA(Met) + 8 Cys-tRNA(Cys) + 10 His-tRNA(His) + 14 Tyr-tRNA(Tyr) + 44 Ala-tRNA(Ala) + 22 Asn-tRNA(Asn) + 16 Gln-tRNA(Gln) + 38 Gly-tRNA(Gly) + 39 Lys-tRNA(Lys) + 12 Phe-tRNA(Phe) + 19 Pro-tRNA(Pro) + 36 Ser-tRNA(Ser) + 41 Thr-tRNA(Thr) + 29 Asp-tRNA(Asp) + 15 s_0428 + 28 s_0748 -> 2078 H+ + 1039 ADP + 2078 phosphate + 1039 GDP + 47 tRNA(Val), cytoplasmic + 42 tRNA(Ile), cytoplasmic + 43 tRNA(Leu), cytoplasmic + 4 tRNA(Trp), cytoplasmic + 12 tRNA(Met), cytoplasmic + 8 tRNA(Cys), cytoplasmic + 10 tRNA(His), cytoplasmic + 14 tRNA(Tyr), cytoplasmic + 44 tRNA(Ala), cytoplasmic + 22 tRNA(Asn), cytoplasmic + 16 tRNA(Gln), cytoplasmic + 38 tRNA(Gly), cytoplasmic + 39 tRNA(Lys), cytoplasmic + 12 tRNA(Phe), cytoplasmic + 19 tRNA(Pro), cytoplasmic + 36 tRNA(Ser), cytoplasmic + 41 tRNA(Thr), cytoplasmic + 29 tRNA(Asp), cytoplasmic + KLMA 40552 peptide + 15 s_1583 + 28 s_1591 in the cytoplasm. r_KLMA_40552_peptide_translation, no gene assigned.
- 383 ATP + 766 H2O + 383 GTP + 9 Val-tRNA(Val) + 9 Ile-tRNA(Ile) + 27 Leu-tRNA(Leu) + 6 Trp-tRNA(Trp) + 6 Met-tRNA(Met) + Cys-tRNA(Cys) + 5 His-tRNA(His) + 3 Tyr-tRNA(Tyr) + 14 Ala-tRNA(Ala) + 8 Asn-tRNA(Asn) + 4 Gln-tRNA(Gln) + 15 Gly-tRNA(Gly) + 10 Lys-tRNA(Lys) + 12 Phe-tRNA(Phe) + 7 Pro-tRNA(Pro) + 10 Ser-tRNA(Ser) + 11 Thr-tRNA(Thr) + 12 Asp-tRNA(Asp) + 9 s_0428 + 13 s_0748 -> 766 H+ + 383 ADP + 766 phosphate + 383 GDP + 9 tRNA(Val), cytoplasmic + 9 tRNA(Ile), cytoplasmic + 27 tRNA(Leu), cytoplasmic + 6 tRNA(Trp), cytoplasmic + 6 tRNA(Met), cytoplasmic + tRNA(Cys), cytoplasmic + 5 tRNA(His), cytoplasmic + 3 tRNA(Tyr), cytoplasmic + 14 tRNA(Ala), cytoplasmic + 8 tRNA(Asn), cytoplasmic + 4 tRNA(Gln), cytoplasmic + 15 tRNA(Gly), cytoplasmic + 10 tRNA(Lys), cytoplasmic + 12 tRNA(Phe), cytoplasmic + 7 tRNA(Pro), cytoplasmic + 10 tRNA(Ser), cytoplasmic + 11 tRNA(Thr), cytoplasmic + 12 tRNA(Asp), cytoplasmic + KLMA 40556 peptide + 9 s_1583 + 13 s_1591 in the cytoplasm. r_KLMA_40556_peptide_translation, no gene assigned.
- 1221 ATP + 2442 H2O + 1221 GTP + 34 Val-tRNA(Val) + 44 Ile-tRNA(Ile) + 75 Leu-tRNA(Leu) + 6 Trp-tRNA(Trp) + 9 Met-tRNA(Met) + 10 Cys-tRNA(Cys) + 14 His-tRNA(His) + 34 Tyr-tRNA(Tyr) + 28 Ala-tRNA(Ala) + 28 Asn-tRNA(Asn) + 21 Gln-tRNA(Gln) + 24 Gly-tRNA(Gly) + 42 Lys-tRNA(Lys) + 38 Phe-tRNA(Phe) + 28 Pro-tRNA(Pro) + 59 Ser-tRNA(Ser) + 39 Thr-tRNA(Thr) + 32 Asp-tRNA(Asp) + 21 s_0428 + 24 s_0748 -> 2442 H+ + 1221 ADP + 2442 phosphate + 1221 GDP + 34 tRNA(Val), cytoplasmic + 44 tRNA(Ile), cytoplasmic + 75 tRNA(Leu), cytoplasmic + 6 tRNA(Trp), cytoplasmic + 9 tRNA(Met), cytoplasmic + 10 tRNA(Cys), cytoplasmic + 14 tRNA(His), cytoplasmic + 34 tRNA(Tyr), cytoplasmic + 28 tRNA(Ala), cytoplasmic + 28 tRNA(Asn), cytoplasmic + 21 tRNA(Gln), cytoplasmic + 24 tRNA(Gly), cytoplasmic + 42 tRNA(Lys), cytoplasmic + 38 tRNA(Phe), cytoplasmic + 28 tRNA(Pro), cytoplasmic + 59 tRNA(Ser), cytoplasmic + 39 tRNA(Thr), cytoplasmic + 32 tRNA(Asp), cytoplasmic + KLMA 40569 peptide + 21 s_1583 + 24 s_1591 in the cytoplasm. r_KLMA_40569_peptide_translation, no gene assigned.
- 377 ATP + 754 H2O + 377 GTP + 13 Val-tRNA(Val) + 8 Ile-tRNA(Ile) + 13 Leu-tRNA(Leu) + Trp-tRNA(Trp) + 5 Met-tRNA(Met) + Cys-tRNA(Cys) + His-tRNA(His) + 5 Tyr-tRNA(Tyr) + 12 Ala-tRNA(Ala) + 7 Asn-tRNA(Asn) + 2 Gln-tRNA(Gln) + 14 Gly-tRNA(Gly) + 19 Lys-tRNA(Lys) + 12 Phe-tRNA(Phe) + 7 Pro-tRNA(Pro) + 17 Ser-tRNA(Ser) + 15 Thr-tRNA(Thr) + 11 Asp-tRNA(Asp) + 8 s_0428 + 17 s_0748 -> 754 H+ + 377 ADP + 754 phosphate + 377 GDP + 13 tRNA(Val), cytoplasmic + 8 tRNA(Ile), cytoplasmic + 13 tRNA(Leu), cytoplasmic + tRNA(Trp), cytoplasmic + 5 tRNA(Met), cytoplasmic + tRNA(Cys), cytoplasmic + tRNA(His), cytoplasmic + 5 tRNA(Tyr), cytoplasmic + 12 tRNA(Ala), cytoplasmic + 7 tRNA(Asn), cytoplasmic + 2 tRNA(Gln), cytoplasmic + 14 tRNA(Gly), cytoplasmic + 19 tRNA(Lys), cytoplasmic + 12 tRNA(Phe), cytoplasmic + 7 tRNA(Pro), cytoplasmic + 17 tRNA(Ser), cytoplasmic + 15 tRNA(Thr), cytoplasmic + 11 tRNA(Asp), cytoplasmic + KLMA 40571 peptide + 8 s_1583 + 17 s_1591 in the cytoplasm. r_KLMA_40571_peptide_translation, no gene assigned.
- 1699 ATP + 3398 H2O + 1699 GTP + 50 Val-tRNA(Val) + 51 Ile-tRNA(Ile) + 96 Leu-tRNA(Leu) + 8 Trp-tRNA(Trp) + 21 Met-tRNA(Met) + 13 Cys-tRNA(Cys) + 22 His-tRNA(His) + 27 Tyr-tRNA(Tyr) + 44 Ala-tRNA(Ala) + 45 Asn-tRNA(Asn) + 47 Gln-tRNA(Gln) + 40 Gly-tRNA(Gly) + 37 Lys-tRNA(Lys) + 35 Phe-tRNA(Phe) + 39 Pro-tRNA(Pro) + 71 Ser-tRNA(Ser) + 55 Thr-tRNA(Thr) + 39 Asp-tRNA(Asp) + 50 s_0428 + 59 s_0748 -> 3398 H+ + 1699 ADP + 3398 phosphate + 1699 GDP + 50 tRNA(Val), cytoplasmic + 51 tRNA(Ile), cytoplasmic + 96 tRNA(Leu), cytoplasmic + 8 tRNA(Trp), cytoplasmic + 21 tRNA(Met), cytoplasmic + 13 tRNA(Cys), cytoplasmic + 22 tRNA(His), cytoplasmic + 27 tRNA(Tyr), cytoplasmic + 44 tRNA(Ala), cytoplasmic + 45 tRNA(Asn), cytoplasmic + 47 tRNA(Gln), cytoplasmic + 40 tRNA(Gly), cytoplasmic + 37 tRNA(Lys), cytoplasmic + 35 tRNA(Phe), cytoplasmic + 39 tRNA(Pro), cytoplasmic + 71 tRNA(Ser), cytoplasmic + 55 tRNA(Thr), cytoplasmic + 39 tRNA(Asp), cytoplasmic + KLMA 40573 peptide + 50 s_1583 + 59 s_1591 in the cytoplasm. r_KLMA_40573_peptide_translation, no gene assigned.
- 1135 ATP + 2270 H2O + 1135 GTP + 48 Val-tRNA(Val) + 31 Ile-tRNA(Ile) + 56 Leu-tRNA(Leu) + 3 Trp-tRNA(Trp) + 14 Met-tRNA(Met) + 9 Cys-tRNA(Cys) + 13 His-tRNA(His) + 24 Tyr-tRNA(Tyr) + 29 Ala-tRNA(Ala) + 30 Asn-tRNA(Asn) + 16 Gln-tRNA(Gln) + 41 Gly-tRNA(Gly) + 50 Lys-tRNA(Lys) + 17 Phe-tRNA(Phe) + 26 Pro-tRNA(Pro) + 46 Ser-tRNA(Ser) + 36 Thr-tRNA(Thr) + 31 Asp-tRNA(Asp) + 17 s_0428 + 30 s_0748 -> 2270 H+ + 1135 ADP + 2270 phosphate + 1135 GDP + 48 tRNA(Val), cytoplasmic + 31 tRNA(Ile), cytoplasmic + 56 tRNA(Leu), cytoplasmic + 3 tRNA(Trp), cytoplasmic + 14 tRNA(Met), cytoplasmic + 9 tRNA(Cys), cytoplasmic + 13 tRNA(His), cytoplasmic + 24 tRNA(Tyr), cytoplasmic + 29 tRNA(Ala), cytoplasmic + 30 tRNA(Asn), cytoplasmic + 16 tRNA(Gln), cytoplasmic + 41 tRNA(Gly), cytoplasmic + 50 tRNA(Lys), cytoplasmic + 17 tRNA(Phe), cytoplasmic + 26 tRNA(Pro), cytoplasmic + 46 tRNA(Ser), cytoplasmic + 36 tRNA(Thr), cytoplasmic + 31 tRNA(Asp), cytoplasmic + KLMA 40583 peptide + 17 s_1583 + 30 s_1591 in the cytoplasm. r_KLMA_40583_peptide_translation, no gene assigned.
- 363 ATP + 726 H2O + 363 GTP + 9 Val-tRNA(Val) + 12 Ile-tRNA(Ile) + 24 Leu-tRNA(Leu) + 4 Met-tRNA(Met) + 2 His-tRNA(His) + 4 Tyr-tRNA(Tyr) + 15 Ala-tRNA(Ala) + 4 Asn-tRNA(Asn) + 8 Gln-tRNA(Gln) + 15 Gly-tRNA(Gly) + 15 Lys-tRNA(Lys) + 15 Phe-tRNA(Phe) + 10 Pro-tRNA(Pro) + 9 Ser-tRNA(Ser) + 4 Thr-tRNA(Thr) + 7 Asp-tRNA(Asp) + 6 s_0428 + 18 s_0748 -> 726 H+ + 363 ADP + 726 phosphate + 363 GDP + 9 tRNA(Val), cytoplasmic + 12 tRNA(Ile), cytoplasmic + 24 tRNA(Leu), cytoplasmic + 4 tRNA(Met), cytoplasmic + 2 tRNA(His), cytoplasmic + 4 tRNA(Tyr), cytoplasmic + 15 tRNA(Ala), cytoplasmic + 4 tRNA(Asn), cytoplasmic + 8 tRNA(Gln), cytoplasmic + 15 tRNA(Gly), cytoplasmic + 15 tRNA(Lys), cytoplasmic + 15 tRNA(Phe), cytoplasmic + 10 tRNA(Pro), cytoplasmic + 9 tRNA(Ser), cytoplasmic + 4 tRNA(Thr), cytoplasmic + 7 tRNA(Asp), cytoplasmic + KLMA 40587 peptide + 6 s_1583 + 18 s_1591 in the cytoplasm. r_KLMA_40587_peptide_translation, no gene assigned.
- 1157 ATP + 2314 H2O + 1157 GTP + 35 Val-tRNA(Val) + 41 Ile-tRNA(Ile) + 39 Leu-tRNA(Leu) + 2 Trp-tRNA(Trp) + 14 Met-tRNA(Met) + 13 Cys-tRNA(Cys) + 8 His-tRNA(His) + 20 Tyr-tRNA(Tyr) + 17 Ala-tRNA(Ala) + 40 Asn-tRNA(Asn) + 13 Gln-tRNA(Gln) + 18 Gly-tRNA(Gly) + 55 Lys-tRNA(Lys) + 29 Phe-tRNA(Phe) + 35 Pro-tRNA(Pro) + 58 Ser-tRNA(Ser) + 36 Thr-tRNA(Thr) + 30 Asp-tRNA(Asp) + 31 s_0428 + 44 s_0748 -> 2314 H+ + 1157 ADP + 2314 phosphate + 1157 GDP + 35 tRNA(Val), cytoplasmic + 41 tRNA(Ile), cytoplasmic + 39 tRNA(Leu), cytoplasmic + 2 tRNA(Trp), cytoplasmic + 14 tRNA(Met), cytoplasmic + 13 tRNA(Cys), cytoplasmic + 8 tRNA(His), cytoplasmic + 20 tRNA(Tyr), cytoplasmic + 17 tRNA(Ala), cytoplasmic + 40 tRNA(Asn), cytoplasmic + 13 tRNA(Gln), cytoplasmic + 18 tRNA(Gly), cytoplasmic + 55 tRNA(Lys), cytoplasmic + 29 tRNA(Phe), cytoplasmic + 35 tRNA(Pro), cytoplasmic + 58 tRNA(Ser), cytoplasmic + 36 tRNA(Thr), cytoplasmic + 30 tRNA(Asp), cytoplasmic + KLMA 40588 peptide + 31 s_1583 + 44 s_1591 in the cytoplasm. r_KLMA_40588_peptide_translation, no gene assigned.
- 665 ATP + 1330 H2O + 665 GTP + 31 Val-tRNA(Val) + 27 Ile-tRNA(Ile) + 30 Leu-tRNA(Leu) + 3 Trp-tRNA(Trp) + 10 Met-tRNA(Met) + 5 Cys-tRNA(Cys) + 7 His-tRNA(His) + 16 Tyr-tRNA(Tyr) + 14 Ala-tRNA(Ala) + 11 Asn-tRNA(Asn) + 13 Gln-tRNA(Gln) + 19 Gly-tRNA(Gly) + 23 Lys-tRNA(Lys) + 35 Phe-tRNA(Phe) + 14 Pro-tRNA(Pro) + 25 Ser-tRNA(Ser) + 11 Thr-tRNA(Thr) + 14 Asp-tRNA(Asp) + 7 s_0428 + 17 s_0748 -> 1330 H+ + 665 ADP + 1330 phosphate + 665 GDP + 31 tRNA(Val), cytoplasmic + 27 tRNA(Ile), cytoplasmic + 30 tRNA(Leu), cytoplasmic + 3 tRNA(Trp), cytoplasmic + 10 tRNA(Met), cytoplasmic + 5 tRNA(Cys), cytoplasmic + 7 tRNA(His), cytoplasmic + 16 tRNA(Tyr), cytoplasmic + 14 tRNA(Ala), cytoplasmic + 11 tRNA(Asn), cytoplasmic + 13 tRNA(Gln), cytoplasmic + 19 tRNA(Gly), cytoplasmic + 23 tRNA(Lys), cytoplasmic + 35 tRNA(Phe), cytoplasmic + 14 tRNA(Pro), cytoplasmic + 25 tRNA(Ser), cytoplasmic + 11 tRNA(Thr), cytoplasmic + 14 tRNA(Asp), cytoplasmic + KLMA 40592 peptide + 7 s_1583 + 17 s_1591 in the cytoplasm. r_KLMA_40592_peptide_translation, no gene assigned.
- 775 ATP + 1550 H2O + 775 GTP + 29 Val-tRNA(Val) + 28 Ile-tRNA(Ile) + 27 Leu-tRNA(Leu) + 4 Trp-tRNA(Trp) + 17 Met-tRNA(Met) + 12 Cys-tRNA(Cys) + 9 His-tRNA(His) + 9 Tyr-tRNA(Tyr) + 34 Ala-tRNA(Ala) + 23 Asn-tRNA(Asn) + 8 Gln-tRNA(Gln) + 36 Gly-tRNA(Gly) + 29 Lys-tRNA(Lys) + 8 Phe-tRNA(Phe) + 11 Pro-tRNA(Pro) + 24 Ser-tRNA(Ser) + 24 Thr-tRNA(Thr) + 17 Asp-tRNA(Asp) + 12 s_0428 + 26 s_0748 -> 1550 H+ + 775 ADP + 1550 phosphate + 775 GDP + 29 tRNA(Val), cytoplasmic + 28 tRNA(Ile), cytoplasmic + 27 tRNA(Leu), cytoplasmic + 4 tRNA(Trp), cytoplasmic + 17 tRNA(Met), cytoplasmic + 12 tRNA(Cys), cytoplasmic + 9 tRNA(His), cytoplasmic + 9 tRNA(Tyr), cytoplasmic + 34 tRNA(Ala), cytoplasmic + 23 tRNA(Asn), cytoplasmic + 8 tRNA(Gln), cytoplasmic + 36 tRNA(Gly), cytoplasmic + 29 tRNA(Lys), cytoplasmic + 8 tRNA(Phe), cytoplasmic + 11 tRNA(Pro), cytoplasmic + 24 tRNA(Ser), cytoplasmic + 24 tRNA(Thr), cytoplasmic + 17 tRNA(Asp), cytoplasmic + KLMA 40624 peptide + 12 s_1583 + 26 s_1591 in the cytoplasm. r_KLMA_40624_peptide_translation, no gene assigned.
- 1247 ATP + 2494 H2O + 1247 GTP + 51 Val-tRNA(Val) + 44 Ile-tRNA(Ile) + 67 Leu-tRNA(Leu) + 14 Trp-tRNA(Trp) + 17 Met-tRNA(Met) + 11 Cys-tRNA(Cys) + 8 His-tRNA(His) + 31 Tyr-tRNA(Tyr) + 52 Ala-tRNA(Ala) + 20 Asn-tRNA(Asn) + 15 Gln-tRNA(Gln) + 34 Gly-tRNA(Gly) + 26 Lys-tRNA(Lys) + 44 Phe-tRNA(Phe) + 23 Pro-tRNA(Pro) + 62 Ser-tRNA(Ser) + 36 Thr-tRNA(Thr) + 22 Asp-tRNA(Asp) + 25 s_0428 + 21 s_0748 -> 2494 H+ + 1247 ADP + 2494 phosphate + 1247 GDP + 51 tRNA(Val), cytoplasmic + 44 tRNA(Ile), cytoplasmic + 67 tRNA(Leu), cytoplasmic + 14 tRNA(Trp), cytoplasmic + 17 tRNA(Met), cytoplasmic + 11 tRNA(Cys), cytoplasmic + 8 tRNA(His), cytoplasmic + 31 tRNA(Tyr), cytoplasmic + 52 tRNA(Ala), cytoplasmic + 20 tRNA(Asn), cytoplasmic + 15 tRNA(Gln), cytoplasmic + 34 tRNA(Gly), cytoplasmic + 26 tRNA(Lys), cytoplasmic + 44 tRNA(Phe), cytoplasmic + 23 tRNA(Pro), cytoplasmic + 62 tRNA(Ser), cytoplasmic + 36 tRNA(Thr), cytoplasmic + 22 tRNA(Asp), cytoplasmic + KLMA 40627 peptide + 25 s_1583 + 21 s_1591 in the cytoplasm. r_KLMA_40627_peptide_translation, no gene assigned.
- 1137 ATP + 2274 H2O + 1137 GTP + 56 Val-tRNA(Val) + 41 Ile-tRNA(Ile) + 58 Leu-tRNA(Leu) + 4 Trp-tRNA(Trp) + 22 Met-tRNA(Met) + 10 Cys-tRNA(Cys) + 7 His-tRNA(His) + 21 Tyr-tRNA(Tyr) + 56 Ala-tRNA(Ala) + 20 Asn-tRNA(Asn) + 17 Gln-tRNA(Gln) + 49 Gly-tRNA(Gly) + 28 Lys-tRNA(Lys) + 39 Phe-tRNA(Phe) + 15 Pro-tRNA(Pro) + 49 Ser-tRNA(Ser) + 25 Thr-tRNA(Thr) + 13 Asp-tRNA(Asp) + 13 s_0428 + 25 s_0748 -> 2274 H+ + 1137 ADP + 2274 phosphate + 1137 GDP + 56 tRNA(Val), cytoplasmic + 41 tRNA(Ile), cytoplasmic + 58 tRNA(Leu), cytoplasmic + 4 tRNA(Trp), cytoplasmic + 22 tRNA(Met), cytoplasmic + 10 tRNA(Cys), cytoplasmic + 7 tRNA(His), cytoplasmic + 21 tRNA(Tyr), cytoplasmic + 56 tRNA(Ala), cytoplasmic + 20 tRNA(Asn), cytoplasmic + 17 tRNA(Gln), cytoplasmic + 49 tRNA(Gly), cytoplasmic + 28 tRNA(Lys), cytoplasmic + 39 tRNA(Phe), cytoplasmic + 15 tRNA(Pro), cytoplasmic + 49 tRNA(Ser), cytoplasmic + 25 tRNA(Thr), cytoplasmic + 13 tRNA(Asp), cytoplasmic + KLMA 50001 peptide + 13 s_1583 + 25 s_1591 in the cytoplasm. r_KLMA_50001_peptide_translation, no gene assigned.
- 1045 ATP + 2090 H2O + 1045 GTP + 44 Val-tRNA(Val) + 36 Ile-tRNA(Ile) + 37 Leu-tRNA(Leu) + 5 Trp-tRNA(Trp) + 6 Met-tRNA(Met) + 4 Cys-tRNA(Cys) + 8 His-tRNA(His) + 20 Tyr-tRNA(Tyr) + 53 Ala-tRNA(Ala) + 25 Asn-tRNA(Asn) + 16 Gln-tRNA(Gln) + 44 Gly-tRNA(Gly) + 35 Lys-tRNA(Lys) + 21 Phe-tRNA(Phe) + 19 Pro-tRNA(Pro) + 34 Ser-tRNA(Ser) + 36 Thr-tRNA(Thr) + 24 Asp-tRNA(Asp) + 19 s_0428 + 36 s_0748 -> 2090 H+ + 1045 ADP + 2090 phosphate + 1045 GDP + 44 tRNA(Val), cytoplasmic + 36 tRNA(Ile), cytoplasmic + 37 tRNA(Leu), cytoplasmic + 5 tRNA(Trp), cytoplasmic + 6 tRNA(Met), cytoplasmic + 4 tRNA(Cys), cytoplasmic + 8 tRNA(His), cytoplasmic + 20 tRNA(Tyr), cytoplasmic + 53 tRNA(Ala), cytoplasmic + 25 tRNA(Asn), cytoplasmic + 16 tRNA(Gln), cytoplasmic + 44 tRNA(Gly), cytoplasmic + 35 tRNA(Lys), cytoplasmic + 21 tRNA(Phe), cytoplasmic + 19 tRNA(Pro), cytoplasmic + 34 tRNA(Ser), cytoplasmic + 36 tRNA(Thr), cytoplasmic + 24 tRNA(Asp), cytoplasmic + KLMA 50012 peptide + 19 s_1583 + 36 s_1591 in the cytoplasm. r_KLMA_50012_peptide_translation, no gene assigned.
- 905 ATP + 1810 H2O + 905 GTP + 41 Val-tRNA(Val) + 30 Ile-tRNA(Ile) + 32 Leu-tRNA(Leu) + 6 Trp-tRNA(Trp) + 14 Met-tRNA(Met) + 11 Cys-tRNA(Cys) + 18 His-tRNA(His) + 13 Tyr-tRNA(Tyr) + 35 Ala-tRNA(Ala) + 16 Asn-tRNA(Asn) + 9 Gln-tRNA(Gln) + 50 Gly-tRNA(Gly) + 31 Lys-tRNA(Lys) + 19 Phe-tRNA(Phe) + 17 Pro-tRNA(Pro) + 23 Ser-tRNA(Ser) + 17 Thr-tRNA(Thr) + 25 Asp-tRNA(Asp) + 14 s_0428 + 31 s_0748 -> 1810 H+ + 905 ADP + 1810 phosphate + 905 GDP + 41 tRNA(Val), cytoplasmic + 30 tRNA(Ile), cytoplasmic + 32 tRNA(Leu), cytoplasmic + 6 tRNA(Trp), cytoplasmic + 14 tRNA(Met), cytoplasmic + 11 tRNA(Cys), cytoplasmic + 18 tRNA(His), cytoplasmic + 13 tRNA(Tyr), cytoplasmic + 35 tRNA(Ala), cytoplasmic + 16 tRNA(Asn), cytoplasmic + 9 tRNA(Gln), cytoplasmic + 50 tRNA(Gly), cytoplasmic + 31 tRNA(Lys), cytoplasmic + 19 tRNA(Phe), cytoplasmic + 17 tRNA(Pro), cytoplasmic + 23 tRNA(Ser), cytoplasmic + 17 tRNA(Thr), cytoplasmic + 25 tRNA(Asp), cytoplasmic + KLMA 50016 peptide + 14 s_1583 + 31 s_1591 in the cytoplasm. r_KLMA_50016_peptide_translation, no gene assigned.
- 767 ATP + 1534 H2O + 767 GTP + 27 Val-tRNA(Val) + 26 Ile-tRNA(Ile) + 30 Leu-tRNA(Leu) + 4 Trp-tRNA(Trp) + 9 Met-tRNA(Met) + 18 Cys-tRNA(Cys) + 10 His-tRNA(His) + 10 Tyr-tRNA(Tyr) + 26 Ala-tRNA(Ala) + 11 Asn-tRNA(Asn) + 11 Gln-tRNA(Gln) + 38 Gly-tRNA(Gly) + 29 Lys-tRNA(Lys) + 13 Phe-tRNA(Phe) + 19 Pro-tRNA(Pro) + 14 Ser-tRNA(Ser) + 27 Thr-tRNA(Thr) + 23 Asp-tRNA(Asp) + 12 s_0428 + 26 s_0748 -> 1534 H+ + 767 ADP + 1534 phosphate + 767 GDP + 27 tRNA(Val), cytoplasmic + 26 tRNA(Ile), cytoplasmic + 30 tRNA(Leu), cytoplasmic + 4 tRNA(Trp), cytoplasmic + 9 tRNA(Met), cytoplasmic + 18 tRNA(Cys), cytoplasmic + 10 tRNA(His), cytoplasmic + 10 tRNA(Tyr), cytoplasmic + 26 tRNA(Ala), cytoplasmic + 11 tRNA(Asn), cytoplasmic + 11 tRNA(Gln), cytoplasmic + 38 tRNA(Gly), cytoplasmic + 29 tRNA(Lys), cytoplasmic + 13 tRNA(Phe), cytoplasmic + 19 tRNA(Pro), cytoplasmic + 14 tRNA(Ser), cytoplasmic + 27 tRNA(Thr), cytoplasmic + 23 tRNA(Asp), cytoplasmic + KLMA 50017 peptide + 12 s_1583 + 26 s_1591 in the cytoplasm. r_KLMA_50017_peptide_translation, no gene assigned.
- 925 ATP + 1850 H2O + 925 GTP + 42 Val-tRNA(Val) + 21 Ile-tRNA(Ile) + 31 Leu-tRNA(Leu) + 7 Trp-tRNA(Trp) + 9 Met-tRNA(Met) + 5 Cys-tRNA(Cys) + 5 His-tRNA(His) + 20 Tyr-tRNA(Tyr) + 51 Ala-tRNA(Ala) + 17 Asn-tRNA(Asn) + 18 Gln-tRNA(Gln) + 47 Gly-tRNA(Gly) + 29 Lys-tRNA(Lys) + 17 Phe-tRNA(Phe) + 16 Pro-tRNA(Pro) + 33 Ser-tRNA(Ser) + 24 Thr-tRNA(Thr) + 17 Asp-tRNA(Asp) + 18 s_0428 + 35 s_0748 -> 1850 H+ + 925 ADP + 1850 phosphate + 925 GDP + 42 tRNA(Val), cytoplasmic + 21 tRNA(Ile), cytoplasmic + 31 tRNA(Leu), cytoplasmic + 7 tRNA(Trp), cytoplasmic + 9 tRNA(Met), cytoplasmic + 5 tRNA(Cys), cytoplasmic + 5 tRNA(His), cytoplasmic + 20 tRNA(Tyr), cytoplasmic + 51 tRNA(Ala), cytoplasmic + 17 tRNA(Asn), cytoplasmic + 18 tRNA(Gln), cytoplasmic + 47 tRNA(Gly), cytoplasmic + 29 tRNA(Lys), cytoplasmic + 17 tRNA(Phe), cytoplasmic + 16 tRNA(Pro), cytoplasmic + 33 tRNA(Ser), cytoplasmic + 24 tRNA(Thr), cytoplasmic + 17 tRNA(Asp), cytoplasmic + KLMA 50019 peptide + 18 s_1583 + 35 s_1591 in the cytoplasm. r_KLMA_50019_peptide_translation, no gene assigned.
- 1279 ATP + 2558 H2O + 1279 GTP + 35 Val-tRNA(Val) + 58 Ile-tRNA(Ile) + 77 Leu-tRNA(Leu) + 18 Trp-tRNA(Trp) + 20 Met-tRNA(Met) + 20 Cys-tRNA(Cys) + 17 His-tRNA(His) + 36 Tyr-tRNA(Tyr) + 34 Ala-tRNA(Ala) + 35 Asn-tRNA(Asn) + 15 Gln-tRNA(Gln) + 42 Gly-tRNA(Gly) + 30 Lys-tRNA(Lys) + 34 Phe-tRNA(Phe) + 24 Pro-tRNA(Pro) + 42 Ser-tRNA(Ser) + 31 Thr-tRNA(Thr) + 27 Asp-tRNA(Asp) + 22 s_0428 + 22 s_0748 -> 2558 H+ + 1279 ADP + 2558 phosphate + 1279 GDP + 35 tRNA(Val), cytoplasmic + 58 tRNA(Ile), cytoplasmic + 77 tRNA(Leu), cytoplasmic + 18 tRNA(Trp), cytoplasmic + 20 tRNA(Met), cytoplasmic + 20 tRNA(Cys), cytoplasmic + 17 tRNA(His), cytoplasmic + 36 tRNA(Tyr), cytoplasmic + 34 tRNA(Ala), cytoplasmic + 35 tRNA(Asn), cytoplasmic + 15 tRNA(Gln), cytoplasmic + 42 tRNA(Gly), cytoplasmic + 30 tRNA(Lys), cytoplasmic + 34 tRNA(Phe), cytoplasmic + 24 tRNA(Pro), cytoplasmic + 42 tRNA(Ser), cytoplasmic + 31 tRNA(Thr), cytoplasmic + 27 tRNA(Asp), cytoplasmic + KLMA 50020 peptide + 22 s_1583 + 22 s_1591 in the cytoplasm. r_KLMA_50020_peptide_translation, no gene assigned.
- 2743 ATP + 5486 H2O + 2743 GTP + 82 Val-tRNA(Val) + 88 Ile-tRNA(Ile) + 142 Leu-tRNA(Leu) + 12 Trp-tRNA(Trp) + 22 Met-tRNA(Met) + 7 Cys-tRNA(Cys) + 42 His-tRNA(His) + 32 Tyr-tRNA(Tyr) + 83 Ala-tRNA(Ala) + 97 Asn-tRNA(Asn) + 37 Gln-tRNA(Gln) + 72 Gly-tRNA(Gly) + 97 Lys-tRNA(Lys) + 52 Phe-tRNA(Phe) + 69 Pro-tRNA(Pro) + 135 Ser-tRNA(Ser) + 81 Thr-tRNA(Thr) + 89 Asp-tRNA(Asp) + 55 s_0428 + 77 s_0748 -> 5486 H+ + 2743 ADP + 5486 phosphate + 2743 GDP + 82 tRNA(Val), cytoplasmic + 88 tRNA(Ile), cytoplasmic + 142 tRNA(Leu), cytoplasmic + 12 tRNA(Trp), cytoplasmic + 22 tRNA(Met), cytoplasmic + 7 tRNA(Cys), cytoplasmic + 42 tRNA(His), cytoplasmic + 32 tRNA(Tyr), cytoplasmic + 83 tRNA(Ala), cytoplasmic + 97 tRNA(Asn), cytoplasmic + 37 tRNA(Gln), cytoplasmic + 72 tRNA(Gly), cytoplasmic + 97 tRNA(Lys), cytoplasmic + 52 tRNA(Phe), cytoplasmic + 69 tRNA(Pro), cytoplasmic + 135 tRNA(Ser), cytoplasmic + 81 tRNA(Thr), cytoplasmic + 89 tRNA(Asp), cytoplasmic + KLMA 50022 peptide + 55 s_1583 + 77 s_1591 in the cytoplasm. r_KLMA_50022_peptide_translation, no gene assigned.
- 651 ATP + 1302 H2O + 651 GTP + 26 Val-tRNA(Val) + 19 Ile-tRNA(Ile) + 33 Leu-tRNA(Leu) + 3 Trp-tRNA(Trp) + 8 Met-tRNA(Met) + 6 Cys-tRNA(Cys) + 9 His-tRNA(His) + 7 Tyr-tRNA(Tyr) + 26 Ala-tRNA(Ala) + 11 Asn-tRNA(Asn) + 9 Gln-tRNA(Gln) + 31 Gly-tRNA(Gly) + 18 Lys-tRNA(Lys) + 10 Phe-tRNA(Phe) + 19 Pro-tRNA(Pro) + 15 Ser-tRNA(Ser) + 20 Thr-tRNA(Thr) + 23 Asp-tRNA(Asp) + 11 s_0428 + 21 s_0748 -> 1302 H+ + 651 ADP + 1302 phosphate + 651 GDP + 26 tRNA(Val), cytoplasmic + 19 tRNA(Ile), cytoplasmic + 33 tRNA(Leu), cytoplasmic + 3 tRNA(Trp), cytoplasmic + 8 tRNA(Met), cytoplasmic + 6 tRNA(Cys), cytoplasmic + 9 tRNA(His), cytoplasmic + 7 tRNA(Tyr), cytoplasmic + 26 tRNA(Ala), cytoplasmic + 11 tRNA(Asn), cytoplasmic + 9 tRNA(Gln), cytoplasmic + 31 tRNA(Gly), cytoplasmic + 18 tRNA(Lys), cytoplasmic + 10 tRNA(Phe), cytoplasmic + 19 tRNA(Pro), cytoplasmic + 15 tRNA(Ser), cytoplasmic + 20 tRNA(Thr), cytoplasmic + 23 tRNA(Asp), cytoplasmic + KLMA 50024 peptide + 11 s_1583 + 21 s_1591 in the cytoplasm. r_KLMA_50024_peptide_translation, no gene assigned.
- 1111 ATP + 2222 H2O + 1111 GTP + 40 Val-tRNA(Val) + 53 Ile-tRNA(Ile) + 46 Leu-tRNA(Leu) + 13 Trp-tRNA(Trp) + 20 Met-tRNA(Met) + 10 Cys-tRNA(Cys) + 5 His-tRNA(His) + 19 Tyr-tRNA(Tyr) + 40 Ala-tRNA(Ala) + 23 Asn-tRNA(Asn) + 21 Gln-tRNA(Gln) + 48 Gly-tRNA(Gly) + 27 Lys-tRNA(Lys) + 38 Phe-tRNA(Phe) + 21 Pro-tRNA(Pro) + 43 Ser-tRNA(Ser) + 30 Thr-tRNA(Thr) + 16 Asp-tRNA(Asp) + 16 s_0428 + 26 s_0748 -> 2222 H+ + 1111 ADP + 2222 phosphate + 1111 GDP + 40 tRNA(Val), cytoplasmic + 53 tRNA(Ile), cytoplasmic + 46 tRNA(Leu), cytoplasmic + 13 tRNA(Trp), cytoplasmic + 20 tRNA(Met), cytoplasmic + 10 tRNA(Cys), cytoplasmic + 5 tRNA(His), cytoplasmic + 19 tRNA(Tyr), cytoplasmic + 40 tRNA(Ala), cytoplasmic + 23 tRNA(Asn), cytoplasmic + 21 tRNA(Gln), cytoplasmic + 48 tRNA(Gly), cytoplasmic + 27 tRNA(Lys), cytoplasmic + 38 tRNA(Phe), cytoplasmic + 21 tRNA(Pro), cytoplasmic + 43 tRNA(Ser), cytoplasmic + 30 tRNA(Thr), cytoplasmic + 16 tRNA(Asp), cytoplasmic + KLMA 50032 peptide + 16 s_1583 + 26 s_1591 in the cytoplasm. r_KLMA_50032_peptide_translation, no gene assigned.
- 559 ATP + 1118 H2O + 559 GTP + 14 Val-tRNA(Val) + 16 Ile-tRNA(Ile) + 31 Leu-tRNA(Leu) + 7 Trp-tRNA(Trp) + 6 Met-tRNA(Met) + 6 Cys-tRNA(Cys) + 8 His-tRNA(His) + 7 Tyr-tRNA(Tyr) + 15 Ala-tRNA(Ala) + 20 Asn-tRNA(Asn) + 9 Gln-tRNA(Gln) + 14 Gly-tRNA(Gly) + 18 Lys-tRNA(Lys) + 12 Phe-tRNA(Phe) + 9 Pro-tRNA(Pro) + 12 Ser-tRNA(Ser) + 16 Thr-tRNA(Thr) + 22 Asp-tRNA(Asp) + 12 s_0428 + 25 s_0748 -> 1118 H+ + 559 ADP + 1118 phosphate + 559 GDP + 14 tRNA(Val), cytoplasmic + 16 tRNA(Ile), cytoplasmic + 31 tRNA(Leu), cytoplasmic + 7 tRNA(Trp), cytoplasmic + 6 tRNA(Met), cytoplasmic + 6 tRNA(Cys), cytoplasmic + 8 tRNA(His), cytoplasmic + 7 tRNA(Tyr), cytoplasmic + 15 tRNA(Ala), cytoplasmic + 20 tRNA(Asn), cytoplasmic + 9 tRNA(Gln), cytoplasmic + 14 tRNA(Gly), cytoplasmic + 18 tRNA(Lys), cytoplasmic + 12 tRNA(Phe), cytoplasmic + 9 tRNA(Pro), cytoplasmic + 12 tRNA(Ser), cytoplasmic + 16 tRNA(Thr), cytoplasmic + 22 tRNA(Asp), cytoplasmic + KLMA 50036 peptide + 12 s_1583 + 25 s_1591 in the cytoplasm. r_KLMA_50036_peptide_translation, no gene assigned.
- 445 ATP + 890 H2O + 445 GTP + 13 Val-tRNA(Val) + 21 Ile-tRNA(Ile) + 19 Leu-tRNA(Leu) + Trp-tRNA(Trp) + 5 Met-tRNA(Met) + 4 Cys-tRNA(Cys) + 13 His-tRNA(His) + Tyr-tRNA(Tyr) + 21 Ala-tRNA(Ala) + 6 Asn-tRNA(Asn) + 5 Gln-tRNA(Gln) + 18 Gly-tRNA(Gly) + 9 Lys-tRNA(Lys) + 10 Phe-tRNA(Phe) + 7 Pro-tRNA(Pro) + 17 Ser-tRNA(Ser) + 11 Thr-tRNA(Thr) + 15 Asp-tRNA(Asp) + 13 s_0428 + 13 s_0748 -> 890 H+ + 445 ADP + 890 phosphate + 445 GDP + 13 tRNA(Val), cytoplasmic + 21 tRNA(Ile), cytoplasmic + 19 tRNA(Leu), cytoplasmic + tRNA(Trp), cytoplasmic + 5 tRNA(Met), cytoplasmic + 4 tRNA(Cys), cytoplasmic + 13 tRNA(His), cytoplasmic + tRNA(Tyr), cytoplasmic + 21 tRNA(Ala), cytoplasmic + 6 tRNA(Asn), cytoplasmic + 5 tRNA(Gln), cytoplasmic + 18 tRNA(Gly), cytoplasmic + 9 tRNA(Lys), cytoplasmic + 10 tRNA(Phe), cytoplasmic + 7 tRNA(Pro), cytoplasmic + 17 tRNA(Ser), cytoplasmic + 11 tRNA(Thr), cytoplasmic + 15 tRNA(Asp), cytoplasmic + KLMA 50038 peptide + 13 s_1583 + 13 s_1591 in the cytoplasm. r_KLMA_50038_peptide_translation, no gene assigned.
- 1165 ATP + 2330 H2O + 1165 GTP + 46 Val-tRNA(Val) + 49 Ile-tRNA(Ile) + 55 Leu-tRNA(Leu) + 8 Trp-tRNA(Trp) + 20 Met-tRNA(Met) + 21 Cys-tRNA(Cys) + 7 His-tRNA(His) + 19 Tyr-tRNA(Tyr) + 36 Ala-tRNA(Ala) + 29 Asn-tRNA(Asn) + 13 Gln-tRNA(Gln) + 46 Gly-tRNA(Gly) + 24 Lys-tRNA(Lys) + 39 Phe-tRNA(Phe) + 21 Pro-tRNA(Pro) + 56 Ser-tRNA(Ser) + 34 Thr-tRNA(Thr) + 24 Asp-tRNA(Asp) + 17 s_0428 + 18 s_0748 -> 2330 H+ + 1165 ADP + 2330 phosphate + 1165 GDP + 46 tRNA(Val), cytoplasmic + 49 tRNA(Ile), cytoplasmic + 55 tRNA(Leu), cytoplasmic + 8 tRNA(Trp), cytoplasmic + 20 tRNA(Met), cytoplasmic + 21 tRNA(Cys), cytoplasmic + 7 tRNA(His), cytoplasmic + 19 tRNA(Tyr), cytoplasmic + 36 tRNA(Ala), cytoplasmic + 29 tRNA(Asn), cytoplasmic + 13 tRNA(Gln), cytoplasmic + 46 tRNA(Gly), cytoplasmic + 24 tRNA(Lys), cytoplasmic + 39 tRNA(Phe), cytoplasmic + 21 tRNA(Pro), cytoplasmic + 56 tRNA(Ser), cytoplasmic + 34 tRNA(Thr), cytoplasmic + 24 tRNA(Asp), cytoplasmic + KLMA 50040 peptide + 17 s_1583 + 18 s_1591 in the cytoplasm. r_KLMA_50040_peptide_translation, no gene assigned.